A KEGG organism pathway
Organism: Serratia plymuthica 4Rx13 (Prokaryotes > Bacteria > Enterobacteria > Serratia)
Genes are placed on KEGG's reference pathway by orthology. The organism may not use every step.

Reaction sequence 1 (genes listed for only part of it)
1) D-Glucose 1-phosphate => UDP-glucose. UTP + D-Glucose 1-phosphate <=> Diphosphate + UDP-glucose (R00289, EC 2.7.7.9). Catalysed by UTP--glucose-1-phosphate uridylyltransferase: galU1 (SOD_c14500), galF (SOD_c14510), galU (SOD_c25500).
2) UDP-glucose => Amylose. Reaction R00292. No gene is listed for this step.
3) From the substrate of step 1: D-Glucose 1-phosphate => ADP-glucose. ATP + D-Glucose 1-phosphate <=> Diphosphate + ADP-glucose (R00948, EC 2.7.7.27). Catalysed by glucose-1-phosphate adenylyltransferase: glgC (SOD_c44430).
4) ADP-glucose => Amylose. ADP-glucose + Amylose <=> ADP + Amylose (R02421, EC 2.4.1.21). Catalysed by starch synthase: glgA (SOD_c44420).
5) Amylose <=> Starch (R02110, EC 2.4.1.18). Catalysed by 1,4-alpha-glucan branching enzyme: glgB (SOD_c44450).

Reaction sequence 2
1) Starch => D-Glucose 1-phosphate. Starch + Orthophosphate <=> Amylose + D-Glucose 1-phosphate (R02111, EC 2.4.1.1). Catalysed by glycogen phosphorylase: malP (SOD_c44310), glgP (SOD_c44410); 4-alpha-glucanotransferase: malQ (SOD_c44300); glycogen debranching enzyme: glgX (SOD_c44440).
2) D-Glucose 1-phosphate <=> D-Glucose 6-phosphate (R08639, EC 5.4.2.2). Catalysed by phosphoglucomutase: pgm (SOD_c11120).

Further reactions
- D-Glucose => D-Glucose 6-phosphate. ATP + D-Glucose <=> ADP + D-Glucose 6-phosphate (R00299, EC 2.7.1.2). Catalysed by glucokinase: glk (SOD_c33220).
- D-Glucose 6-phosphate <=> D-Fructose 6-phosphate (R00771, EC 5.3.1.9). Catalysed by glucose-6-phosphate isomerase: pgi (SOD_c42860).
- UDP-glucose + D-Glucose 6-phosphate => alpha,alpha'-Trehalose 6-phosphate. UDP-glucose + alpha-D-Glucose 6-phosphate <=> UDP + alpha,alpha'-Trehalose 6-phosphate (R02737, EC 2.4.1.15). Catalysed by trehalose 6-phosphate synthase: otsA (SOD_c04600).
- alpha,alpha'-Trehalose 6-phosphate => D-Glucose + D-Glucose 6-phosphate. H2O + alpha,alpha'-Trehalose 6-phosphate <=> D-Glucose + D-Glucose 6-phosphate (R00837, EC 3.2.1.122, 3.2.1.93). Catalysed by trehalose-6-phosphate hydrolase: treC (SOD_c04090); maltose-6'-phosphate glucosidase: aglB (SOD_c21310).
- alpha,alpha-Trehalose => alpha,alpha'-Trehalose 6-phosphate. alpha,alpha-Trehalose + Protein N(pi)-phospho-L-histidine <=> alpha,alpha'-Trehalose 6-phosphate + Protein histidine (R02780, EC 2.7.1.201). Catalysed by sugar PTS system EIIA component: crr (SOD_c33690); trehalose PTS system EIIBC or EIIBCA component: treB (SOD_c04100).
- Cellobiose => D-Glucose. Cellobiose + H2O <=> 2 D-Glucose (R00306, EC 3.2.1.21). Catalysed by beta-glucosidase: bglX (SOD_c12580).
- Cellobiose => 6-Phospho-beta-D-glucosyl-(1,4)-D-glucose. Protein N(pi)-phospho-L-histidine + Cellobiose <=> Protein histidine + 6-Phospho-beta-D-glucosyl-(1,4)-D-glucose (R11172, EC 2.7.1.205). Catalysed by cellobiose PTS system EIIA component: chbA (SOD_c22720), SOD_c40650, SOD_c43900; cellobiose PTS system EIIB component: chbB (SOD_c07010), SOD_c22690, SOD_c40670; cellobiose PTS system EIIC component: chbC (SOD_c07020), licC1 (SOD_c22700), licC (SOD_c40660).
- 6-Phospho-beta-D-glucosyl-(1,4)-D-glucose => D-Glucose 6-phosphate + D-Glucose. 6-Phospho-beta-D-glucosyl-(1,4)-D-glucose + H2O <=> D-Glucose + D-Glucose 6-phosphate (R00839, EC 3.2.1.86). Catalysed by 6-phospho-beta-glucosidase: licH (SOD_c43910); 6-phospho-beta-glucosidase: arbB (SOD_c00840), ascB (SOD_c04500), gmuD1 (SOD_c07030), bglC1 (SOD_c21540), gmuD (SOD_c22710), bglA (SOD_c23480), bglC (SOD_c40640).
- Cellodextrin => Cellobiose + D-Glucose. Cellodextrin + (n-2) H2O <=> (n-2) D-Glucose + Cellobiose (R02887, EC 3.2.1.21). Catalysed by beta-glucosidase: bglX.
- Starch <=> Dextrin + Maltose (R02112, EC 3.2.1.1). Catalysed by alpha-amylase: malS (SOD_c00140), amyA (SOD_c12800).
- Maltose => D-Glucose. Maltose + H2O <=> 2 D-Glucose (R00028, EC 3.2.1.20). Catalysed by alpha-glucosidase: malZ (SOD_c09010), yugT (SOD_c23790), SOD_c35320.
- Maltose => Maltose 6'-phosphate. Protein N(pi)-phospho-L-histidine + Maltose <=> Protein histidine + Maltose 6'-phosphate (R04111, EC 2.7.1.208). Catalysed by alpha-glucoside PTS system EIICB component: glvC (SOD_c18400), aglA (SOD_c21320); sugar PTS system EIIA component: crr; maltose/glucose PTS system EIICB component: malX (SOD_c20930).
- Maltose 6'-phosphate => D-Glucose + D-Glucose 6-phosphate. H2O + Maltose 6'-phosphate <=> D-Glucose + D-Glucose 6-phosphate (R00838, EC 3.2.1.122). Catalysed by maltose-6'-phosphate glucosidase: aglB.
- Maltose => D-Glucose + Amylose. Amylose + n D-Glucose <=> n Maltose (R05196, EC 2.4.1.25). Catalysed by 4-alpha-glucanotransferase: malQ.
- Dextrin => D-Glucose. Dextrin + H2O <=> D-Glucose + Dextrin (R01791, EC 3.2.1.10). Catalysed by oligo-1,6-glucosidase: malL (SOD_c21340).
- Maltodextrin => Maltose. Maltodextrin + H2O <=> Maltose (R11262, EC 3.2.1.1). Catalysed by alpha-amylase: malS, amyA.
- Sucrose => D-Glucose + D-Fructose. Sucrose + H2O <=> D-Fructose + D-Glucose (R00801, EC 3.2.1.10, 3.2.1.20, 3.2.1.26). Catalysed by oligo-1,6-glucosidase: malL; alpha-glucosidase: malZ, yugT, SOD_c35320; beta-fructofuranosidase: cscA (SOD_c19000), scrB (SOD_c40520).
- D-Fructose => D-Fructose 6-phosphate. ATP + D-Fructose <=> ADP + D-Fructose 6-phosphate (R00760, EC 2.7.1.4). Catalysed by fructokinase: mak (SOD_c08870), scrK (SOD_c40490).
- Sucrose => Sucrose 6-phosphate. Sucrose + Protein N(pi)-phospho-L-histidine <=> Sucrose 6-phosphate + Protein histidine (R00811, EC 2.7.1.211). Catalysed by sucrose PTS system EIIBCA or EIIBC component: ybbF (SOD_c35890), scrA (SOD_c40510).
- Sucrose 6-phosphate => D-Fructose + D-Glucose 6-phosphate. Sucrose 6-phosphate + H2O <=> D-Fructose + D-Glucose 6-phosphate (R03921, EC 3.2.1.26). Catalysed by beta-fructofuranosidase: cscA, scrB.
- Isomaltose => D-Glucose. Isomaltose + H2O <=> alpha-D-Glucose + D-Glucose (R01718, EC 3.2.1.10). Catalysed by oligo-1,6-glucosidase: malL.
- Sucrose => Levan + D-Glucose. D-Glucose + Levan <=> Sucrose + Levan (R05140, EC 2.4.1.10). Catalysed by levansucrase: lsc (SOD_c35120).
- UDP-glucose => Cellulose. UDP-glucose + Cellulose <=> UDP + Cellulose (R02889, EC 2.4.1.12). Catalysed by cellulose synthase (UDP-forming): bcsA (SOD_c01040).
- beta-D-Glucoside => D-Glucose. beta-D-Glucoside + H2O <=> D-Glucose + ROH (R03527, EC 3.2.1.21). Catalysed by beta-glucosidase: bglX.

The pathway described above: Starch and sucrose metabolism - Serratia plymuthica 4Rx13
KEGG pathway srl00500
Class: Metabolism > Carbohydrate metabolism

Modules complete in this genome
- Glycogen degradation, glycogen => glucose-6P (M00855)
- Glycogen biosynthesis, glucose-1P => glycogen/starch (M00854)
